gapfilled_cpd15560_c0 (C-CoMP-STC/GEM-mit1002): Pentose phosphate pathway
Organism: an organism or community that the file does not name
22 reactions and 14 genes.
The model file names no subsystems; reactions are grouped by the subsystem or pathway that their identifiers have in BiGG, VMH, KEGG or MetaCyc, so a group may be only a fragment of its pathway.

- ATP + D-Ribose -> ADP + H+ + ribose-5-phosphate in the cytosol. ATP:D-ribose 5-phosphotransferase (EC 2.7.1.15), encoded by 2885.
- ribose-5-phosphate <-> D-Ribulose5-phosphate in the cytosol. D-ribose-5-phosphate aldose-ketose-isomerase (EC 5.3.1.6), encoded by 2889.
- D-Ribulose5-phosphate <-> D-Xylulose5-phosphate in the cytosol. D-Ribulose-5-phosphate 3-epimerase (EC 5.1.3.1), encoded by 425.
- Glyceraldehyde3-phosphate + Sedoheptulose7-phosphate <-> ribose-5-phosphate + D-Xylulose5-phosphate in the cytosol. Sedoheptulose-7-phosphate:D-glyceraldehyde-3-phosphate glycolaldehyde transferase (EC 2.2.1.1), encoded by 839.
- ATP + ribose-5-phosphate <-> AMP + H+ + PRPP in the cytosol. ATP:D-ribose-5-phosphate diphosphotransferase (EC 2.7.6.1), encoded by 1447 or 1448.
- Ribose 1-phosphate <-> ribose-5-phosphate in the cytosol. D-Ribose 1,5-phosphomutase (EC 5.4.2.2, 5.4.2.7), no gene assigned.
- alpha-D-Ribose 5-phosphate <-> D-Ribulose5-phosphate in the cytosol. D-ribose-5-phosphate aldose-ketose-isomerase (EC 5.3.1.6), no gene assigned.
- Formaldehyde + D-Ribulose5-phosphate <-> D-arabino-6-Phospho-hex-3-ulose in the cytosol. D-arabino-hex-3-ulose-6-phosphate formaldehyde-lyase (D-ribulose-5-phosphate-forming) (EC 4.1.2.43), no gene assigned.
- D-arabino-6-Phospho-hex-3-ulose <-> 6-O-phosphonato-beta-D-fructofuranose in the cytosol. D-arabino-hex-3-ulose-6-phosphate isomerase (EC 5.3.1.27), no gene assigned.
- Glyceraldehyde3-phosphate + Sedoheptulose7-phosphate <-> D-Erythrose4-phosphate + 6-O-phosphonato-beta-D-fructofuranose in the cytosol. TRANSALDOL-RXN (EC 2.2.1.2), no gene assigned.
- Glyceraldehyde3-phosphate + Sedoheptulose7-phosphate <-> D-fructose-6-phosphate + D-Erythrose4-phosphate in the cytosol. sedoheptulose-7-phosphate:D-glyceraldehyde-3-phosphate glyceronetransferase (EC 2.2.1.2), encoded by 2976.
- ADP + H+ + deoxyribose-5-phosphate <-> ATP + Thyminose in the cytosol. Deoxyribokinase (EC 2.7.1.15), encoded by 2885.
- NADP + beta-D-Glucose 6-phosphate <-> NADPH + H+ + 6-phospho-D-glucono-1-5-lactone in the cytosol. beta-D-Glucose-6-phosphate:NADP+ 1-oxoreductase (EC 1.1.1.49), no gene assigned.
- H2O + 6-phospho-D-glucono-1-5-lactone -> H+ + 6-Phospho-D-gluconate in the cytosol. 6-Phospho-D-glucono-1,5-lactone lactonohydrolase (EC 3.1.1.31), encoded by 2323.
- 6-Phospho-D-gluconate -> H2O + 2-Keto-3-deoxy-6-phosphogluconate in the cytosol. 6-Phospho-D-gluconate hydro-lyase(2-dehydro-3-deoxy-6-phospho-D-gluconate-forming) (EC 4.2.1.12), encoded by 2322.
- 2-Keto-3-deoxy-6-phosphogluconate <-> Pyruvate + Glyceraldehyde3-phosphate in the cytosol. 2-dehydro-3-deoxy-D-gluconate-6-phosphate D-glyceraldehyde-3-phosphate-lyase (EC 4.1.2.-, 4.1.2.14), encoded by 2320 or 2349.
- NADP + 6-Phospho-D-gluconate -> NADPH + CO2 + D-Ribulose5-phosphate in the cytosol. 6-Phospho-D-gluconate:NADP+ 2-oxidoreductase (decarboxylating) (EC 1.1.1.351, 1.1.1.44), encoded by 2314.
- 6-Phospho-D-gluconate -> H2O + 2-Dehydro-3-deoxy-D-galactonate 6-phosphate in the cytosol. 6-Phospho-D-gluconate hydro-lyase(2-dehydro-3-deoxy-6-phospho-D-gluconate-forming) (EC 4.2.1.12), encoded by 2322.
- ATP + GLCN <-> ADP + H+ + 6-Phospho-D-gluconate in the cytosol. ATP:D-Gluconate 6-phosphotransferase (EC 2.7.1.12), no gene assigned.
- GLCN -> H2O + 2-keto-3-deoxygluconate in the cytosol. D-gluconate hydro-lyase (2-dehydro-3-deoxy-D-gluconate-forming) (EC 4.2.1.140, 4.2.1.39), no gene assigned.
- ATP + 2-keto-3-deoxygluconate -> ADP + H+ + 2-Keto-3-deoxy-6-phosphogluconate in the cytosol. ATP:2-dehydro-3-deoxy-D-gluconate 6-phosphotransferase (EC 2.7.1.178, 2.7.1.45), encoded by 3194 or 2350.
- ATP + alpha-D-Ribose 5-phosphate -> AMP + H+ + PRPP in the cytosol. ATP:D-ribose-5-phosphate diphosphotransferase (EC 2.7.6.1), no gene assigned.

Genes: 2320, 2349, 2889, 2885, 2322, 3194, 2350, 425, 2323, 2976, 1447, 1448, 2314, 839